One subsystem of Path2Models BMID000000141379, a genome-scale metabolic model of Vibrio vulnificus (strain CMCP6): 31 reactions and 38 genes.
The model assigns no subsystems; reactions are grouped by the KEGG pathway of their KEGG reaction, so a group may be only a fragment of its pathway. Arrows are two-way because the pipeline did not curate directions.

- H2O + 1,4-dihydroxy-2-naphthoyl-CoA(4-) <-> H(+) + 4-(2'-carboxyphenyl)-4-oxobutyryl-CoA in the intracellular. 4-(2-carboxyphenyl)-4-oxobutanoyl-CoA dehydratase (cyclizing) (EC 4.1.3.36), encoded by VV1_3170 or MetaCyc_GIYM_2862_MONOMER.
- diphosphate(3-) + AMP + 4-(2'-carboxyphenyl)-4-oxobutyryl-CoA <-> CoA + 2-succinatobenzoate + ATP in the intracellular. O-Succinylbenzoate:CoA ligase (AMP-forming) (EC 6.2.1.26), encoded by VV1_3168 or MetaCyc_GIYM_2860_MONOMER.
- 2-succinatobenzoate + H2O <-> (1R,6R)-2-(3-carboxylatopropanoyl)-6-hydroxycyclohexa-2,4-diene-1-carboxylate in the intracellular. (1R,6R)-6-hydroxy-2-succinylcyclohexa-2,4-diene-1-carboxylate hydrolyase (2-succinylbenzoate-forming) (EC 4.2.1.113), encoded by VV1_3169 or MetaCyc_GIYM_2861_MONOMER.
- (1R,6R)-2-(3-carboxylatopropanoyl)-6-hydroxycyclohexa-2,4-diene-1-carboxylate + pyruvate <-> 2-succinyl-5-enolpyruvyl-6-hydroxy-3-cyclohexene-1-carboxylate in the intracellular. 2-succinyl-6-hydroxy-2,4-cyclohexadiene-1-carboxylate synthase (EC 4.2.99.20), encoded by VV1_3171 or MetaCyc_GIYM_583_MONOMER or MetaCyc_GIYM_1896_MONOMER or MetaCyc_GIYM_2863_MONOMER.
- H(+) + 2-oxoglutarate + isochorismate(2-) <-> CO(2) + 2-succinyl-5-enolpyruvyl-6-hydroxy-3-cyclohexene-1-carboxylate in the intracellular. 2-succinyl-5-enolpyruvyl-6-hydroxy-3-cyclohexene-1-carboxylate synthase (EC 2.2.1.9), encoded by VV1_3172 or MetaCyc_GIYM_2864_MONOMER.
- H(+) + 4-Hydroxy-3-polyprenylbenzoate <-> CO(2) + 2-Polyprenylphenol in the intracellular. 4-hydroxy-3-polyprenylbenzoate carboxy-lyase (EC 4.1.1.-), encoded by VV1_0705 or VV1_0935.
- H2O + NADP(+) + 2-Polyprenyl-6-hydroxyphenol <-> H(+) + dioxygen + 2-Polyprenylphenol + NADPH in the intracellular. 2-polyprenylphenol,NADPH:oxygen oxidoreductase (6-hydroxylating), encoded by VV1_0907.
- 3-(all-trans-octaprenyl)benzene-1,2-diol + H2O + NADP(+) <-> H(+) + 2-octaprenylphenol + dioxygen + NADPH in the intracellular. R04987 (EC 1.14.13.-), encoded by VV1_0907 or MetaCyc_GIYM_853_MONOMER.
- H(+) + 4-hydroxy-3-octaprenylbenzoate <-> CO(2) + 2-octaprenylphenol in the intracellular. 3-octaprenyl-4-hydroxybenzoate carboxy-lyase (EC 4.1.1.-), encoded by VV1_0705 or VV1_0935 or MetaCyc_GIYM_864_MONOMER.
- CO(2) + homogentisate <-> 3-(4-hydroxyphenyl)pyruvate + dioxygen in the intracellular. 4-Hydroxyphenylpyruvate:oxygen oxidoreductase (hydroxylating,decarboxylating) (EC 1.13.11.27), encoded by VV1_2768 or MetaCyc_GIYM_2504_MONOMER.
- 2-oxoglutarate + L-tyrosine zwitterion <-> 3-(4-hydroxyphenyl)pyruvate + L-glutamate in the intracellular. L-tyrosine:2-oxoglutarate aminotransferase (EC 2.6.1.1, 2.6.1.5, 2.6.1.57, 2.6.1.9), encoded by VV2_0334 or VV1_2918 or VV1_2248 or MetaCyc_GIYM_2866_MONOMER.
- H2O + 2-Polyprenyl-6-methoxy-1,4-benzoquinone <-> dioxygen + 2-Polyprenyl-6-methoxyphenol in the intracellular. R08773 (EC 1.14.13.-), encoded by VV1_1552.
- H(+) + S-adenosyl-L-homocysteine + 2-Polyprenyl-6-methoxyphenol <-> S-adenosyl-L-methionine + 2-Polyprenyl-6-hydroxyphenol in the intracellular. S-adenosyl-L-methionine:3-polyprenylcatechol 1-O-methyltransferase (EC 2.1.1.222), encoded by VV1_3040.
- H(+) + 2-methoxy-6-(all-trans-octaprenyl)phenol + S-adenosyl-L-homocysteine <-> S-adenosyl-L-methionine + 3-(all-trans-octaprenyl)benzene-1,2-diol in the intracellular. S-adenosyl-L-methionine:3-(all-trans-octaprenyl)benzene-1,2-diol 2-O-methyltransferase (EC 2.1.1.222, 2.1.1.64), encoded by VV1_3040 or MetaCyc_GIYM_2745_MONOMER.
- S-adenosyl-L-homocysteine + Ubiquinone <-> S-adenosyl-L-methionine + 2-Polyprenyl-3-methyl-5-hydroxy-6-methoxy-1,4-benzoquinone in the intracellular. R08781 (EC 2.1.1.114, 2.1.1.64), encoded by VV1_3040.
- H2O + NADP(+) + 2-Polyprenyl-3-methyl-5-hydroxy-6-methoxy-1,4-benzoquinone <-> H(+) + dioxygen + NADPH + 2-Polyprenyl-3-methyl-6-methoxy-1,4-benzoquinone in the intracellular. R08775 (EC 1.14.13.-), encoded by VV1_0265.
- S-adenosyl-L-homocysteine + 2-Polyprenyl-3-methyl-6-methoxy-1,4-benzoquinone <-> S-adenosyl-L-methionine + 2-Polyprenyl-6-methoxy-1,4-benzoquinone in the intracellular. R08774 (EC 2.1.1.201), encoded by VV1_0909.
- H(+) + S-adenosyl-L-homocysteine + Ubiquinone-8 <-> S-adenosyl-L-methionine + 5-hydroxy-6-methoxy-3-methyl-2-octaprenyl-1,4-benzoquinone in the intracellular. R05614 (EC 2.1.1.64), encoded by VV1_3040.
- H2O + NADP(+) + 5-hydroxy-6-methoxy-3-methyl-2-octaprenyl-1,4-benzoquinone <-> H(+) + dioxygen + NADPH + 2-Octaprenyl-3-methyl-6-methoxy-1,4-benzoquinone in the intracellular. 2-Octaprenyl-3-methyl-6-methoxy-1,4-benzoquinone ,NADPH2:oxygen oxidoreductase (EC 1.14.13.-), encoded by VV1_0265.
- H(+) + S-adenosyl-L-homocysteine + 2-Octaprenyl-3-methyl-6-methoxy-1,4-benzoquinone <-> S-adenosyl-L-methionine + 6-methoxy-2-octaprenyl-1,4-benzoquinone in the intracellular. methyltransferase (EC 2.1.1.163, 2.1.1.201), encoded by VV1_0909.
- 2-methoxy-6-(all-trans-octaprenyl)phenol + dioxygen + NADPH <-> 6-methoxy-2-octaprenyl-1,4-benzoquinone + H2O + NADP(+) in the intracellular. R04989 (EC 1.14.13.-), encoded by VV1_1552.
- H(+) + Phylloquinone + S-adenosyl-L-homocysteine <-> S-adenosyl-L-methionine + demethylphylloquinone in the intracellular. R06859 (EC 2.1.1.163), encoded by VV1_0909.
- 1,4-dihydroxy-2-naphthoate + Phytyl diphosphate <-> diphosphate(3-) + CO(2) + demethylphylloquinone in the intracellular. R06858 (EC 2.5.1.-), encoded by VV1_1353.
- 1,4-dihydroxy-2-naphthoate + all-trans-Octaprenyl diphosphate <-> diphosphate(3-) + CO(2) + 2-Demethylmenaquinone in the intracellular. all-trans-polyprenyl diphosphate:1,4-dihydroxy-2-naphthoate polyprenyltransferase (EC 2.5.1.74), encoded by VV1_1353.
- H(+) + S-adenosyl-L-homocysteine + Menaquinone <-> S-adenosyl-L-methionine + 2-Demethylmenaquinone in the intracellular. S-adenosyl-L-methione:demethylmenaquinone methyltransferase (EC 2.1.1.163), encoded by VV1_0909.
- H(+) + diphosphate(3-) + 4-Hydroxy-3-polyprenylbenzoate <-> 4-hydroxybenzoate + all-trans-Polyprenyl diphosphate in the intracellular. Polyisopentenylpyrolinate:4-hydroxybenzoate nonaprenyltransferase (EC 2.5.1.-, 2.5.1.39), encoded by VV1_1164.
- 4-hydroxybenzoate + pyruvate <-> chorismate(2-) in the intracellular. chorismate pyruvate-lyase (4-hydroxybenzoate-forming) (EC 4.1.3.40), encoded by VV1_1163 or MetaCyc_GIYM_1053_MONOMER.
- chorismate(2-) <-> isochorismate(2-) in the intracellular. chorismate hydroxymutase (EC 5.4.4.2, 5.4.99.6), encoded by VV1_3173 or VV2_0835 or MetaCyc_GIYM_3655_MONOMER or MetaCyc_GIYM_2865_MONOMER.
- 4-hydroxybenzoate + all-trans-Octaprenyl diphosphate <-> diphosphate(3-) + 4-hydroxy-3-octaprenylbenzoate in the intracellular. all-trans-octaprenyl-diphosphate:4-hydroxybenzoate 3-octaprenyltransferase (EC 2.5.1.-, 2.5.1.39), encoded by VV1_1164 or MetaCyc_GIYM_1054_MONOMER.
- H2O + 4-hydroxybenzoyl-CoA(4-) <-> H(+) + CoA + 4-hydroxybenzoate in the intracellular. 4-Hydroxybenzoyl-CoA hydrolase (EC 3.1.2.23), encoded by MetaCyc_GIYM_50_MONOMER.
- H2O + 1,4-dihydroxy-2-naphthoyl-CoA(4-) <-> H(+) + CoA + 1,4-dihydroxy-2-naphthoate in the intracellular. 1,4-dihydroxy-2-naphthoyl-CoA hydrolase (EC 3.1.2.28), no gene assigned.

Subsystem: Ubiquinone and other terpenoid-quinone biosynthesis